AGORA2 Citrobacter sp A1: Vitamin B6 metabolism
Organism: Citrobacter sp A1
13 reactions and 13 genes.

reaction | equation | compartment | EC | gene rule | PMID
E4PD: Erythrose 4-phosphate dehydrogenase | D-Erythrose 4-phosphate + Water + Nicotinamide adenine dinucleotide <=> 4-Phospho-D-erythronate + 2 proton + Nicotinamide adenine dinucleotide - reduced | cytosol | 1.2.1.72 | (WYG_RS19740 or WYG_RS04895 or WYG_RS11875) or WYG_RS16760 | -
PERD: Erythronate 4-phosphate (4per) dehydrogenase | 4-Phospho-D-erythronate + Nicotinamide adenine dinucleotide <=> proton + Nicotinamide adenine dinucleotide - reduced + 2-Oxo-3-hydroxy-4-phosphobutanoate | cytosol | 1.1.1.290 | WYG_RS07350 | -
OHPBAT: O-Phospho-4-hydroxy-L-threonine:2-oxoglutarate aminotransferase | L-glutamate + 2-Oxo-3-hydroxy-4-phosphobutanoate <=> 2-Oxoglutarate + O-Phospho-4-hydroxy-L-threonine | cytosol | 2.6.1.52 | WYG_RS21120 | -
4HTHRS: 4-Hydroxy-L-threonine synthase | Water + O-Phospho-4-hydroxy-L-threonine => 4-Hydroxy-L-threonine + hydrogenphosphate | cytosol | 4.2.3.1 | WYG_RS13090 | -
PHTHRDH: NAD-dependent threonine 4-phosphate dehydrogenase | Nicotinamide adenine dinucleotide + O-Phospho-4-hydroxy-L-threonine <=> 2-Amino-3-oxo-4-phosphonooxybutyrate + proton + Nicotinamide adenine dinucleotide - reduced | cytosol | 1.1.1.262 | WYG_RS13305 | -
PDX5PSYN: pyridoxine 5-phosphate synthase | 3-Amino-2-oxopropyl phosphate + 1-deoxy-D-xylulose 5-phosphate => 2 Water + proton + Pyridoxine 5-phosphate + hydrogenphosphate | cytosol | 2.6.99.2 | WYG_RS23585 | -
PDX5PO: Pyridoxine 5-Phosphate Oxidase | O2 + Pyridoxine 5-phosphate => Hydrogen peroxide + Pyridoxal 5-phosphate | cytosol | 1.4.3.5 | WYG_RS04665 | -
PDX5PO2: pyridoxine 5-phosphate oxidase (anaerboic | Nicotinamide adenine dinucleotide + Pyridoxine 5-phosphate => proton + Nicotinamide adenine dinucleotide - reduced + Pyridoxal 5-phosphate | cytosol | 1.4.3.5 | - | -
PLPS: Pyridoxine biosynthesis glutamine amidotransferase | Glyceraldehyde 3-phosphate + L-glutamine + D-ribulose 5-phosphate(2-) => L-glutamate + 3 Water + proton + hydrogenphosphate + Pyridoxal 5-phosphate | cytosol | 2.4.2.- | - | -
PYDAMK: Pyridoxamine Kinase | ATP + Pyridoxamine => ADP + proton + Pyridoxamine 5-phosphate | cytosol | 2.7.1.35 | WYG_RS22920 or WYG_RS04655 or WYG_RS12670 | -
PYAM5POr: Pyridoxamine 5-Phosphate Oxidase | Water + O2 + Pyridoxamine 5-phosphate => Hydrogen peroxide + Ammonium + Pyridoxal 5-phosphate | cytosol | 1.4.3.5 | WYG_RS04665 | -
PYDXK: Pyridoxal Kinase | ATP + Pyridoxal => ADP + proton + Pyridoxal 5-phosphate | cytosol | 2.7.1.35 | WYG_RS22920 or WYG_RS04655 or WYG_RS12670 | -
PYDXNK: Pyridoxine Kinase | ATP + Pyridoxine => ADP + proton + Pyridoxine 5-phosphate | cytosol | 2.7.1.35 | WYG_RS22920 or WYG_RS04655 or WYG_RS12670 | -